Reactions with no subsystem in Lachnospiraceae bacterium CIM:MAG 844 / Firmicutes bacterium CAG:95 (metagenomic species pangenome msp_0060) (part 3 of 3)
Subsystem of Gut microbiome atlas model msp_0060, a genome-scale metabolic model of Lachnospiraceae bacterium CIM:MAG 844 / Firmicutes bacterium CAG:95 (metagenomic species pangenome msp_0060). It holds 500 reactions.

- 2 S-Adenosyl-L-methionine + Phosphatidylglycerol dioctadec-11-enoyl -> 2 S-Adenosyl-homocysteine + 2 H+ + cyclopropane phosphatidylglycerol dioctadec-11,12-cyclo-anoyl in the cytosol. cyclopropane fatty acid synthase (Phosphatidylglycerol, n-C18:0) (EC 2.1.1.79), no gene assigned.
- ATP + 1,2-Diacyl-sn-glycerol didodecanoyl -> ADP + 1,2-didodecanoyl-sn-glycerol 3-phosphate in the cytosol. diacylglycerol kinase (n-C12:0) (EC 2.7.1.107), no gene assigned.
- ATP + 1,2-Diacyl-sn-glycerol ditetradecanoyl -> ADP + 1,2-ditetradecanoyl-sn-glycerol 3-phosphate in the cytosol. diacylglycerol kinase (n-C14:0) (EC 2.7.1.107), no gene assigned.
- ATP + 1,2-Diacyl-sn-glycerol ditetradec-7-enoyl -> ADP + 1,2-ditetradec-7-enoyl-sn-glycerol 3-phosphate in the cytosol. diacylglycerol kinase (n-C14:1) (EC 2.7.1.107), no gene assigned.
- ATP + 1,2-Diacyl-sn-glycerol dihexadecanoyl -> ADP + 1,2-dihexadecanoyl-sn-glycerol 3-phosphate in the cytosol. diacylglycerol kinase (n-C16:0) (EC 2.7.1.107), no gene assigned.
- ATP + 1,2-Diacyl-sn-glycerol dihexadec-9-enoyl -> ADP + 1,2-dihexadec-9-enoyl-sn-glycerol 3-phosphate in the cytosol. diacylglycerol kinase (n-C16:1) (EC 2.7.1.107), no gene assigned.
- ATP + 1,2-Diacyl-sn-glycerol dioctadecanoyl -> ADP + 1,2-dioctadecanoyl-sn-glycerol 3-phosphate in the cytosol. diacylglycerol kinase (n-C18:0) (EC 2.7.1.107), no gene assigned.
- ATP + 1,2-Diacyl-sn-glycerol dioctadec-11-enoyl -> ADP + 1,2-dioctadec-11-enoyl-sn-glycerol 3-phosphate in the cytosol. diacylglycerol kinase (n-C18:1) (EC 2.7.1.107), no gene assigned.
- NADH + H+ + trans-3-cis-5-dodecenoyl-[acyl-carrier protein] -> NAD + cis-dodec-5-enoyl-[acyl-carrier protein] in the cytosol. enoyl-[acyl-carrier-protein] reductase (NADH) (n-C12:1) (EC 1.3.1.9), no gene assigned.
- NADPH + H+ + trans-3-cis-5-dodecenoyl-[acyl-carrier protein] -> NADP + cis-dodec-5-enoyl-[acyl-carrier protein] in the cytosol. enoyl-[acyl-carrier-protein] reductase (NADPH) (n-C12:1) (EC 1.3.1.10), no gene assigned.
- NADH + H+ + trans-3-cis-7-myristoleoyl-[acyl-carrier protein] -> NAD + Tetradecenoyl-ACP in the cytosol. enoyl-[acyl-carrier-protein] reductase (NADH) (n-C14:1) (EC 1.3.1.9), no gene assigned.
- NADPH + H+ + trans-3-cis-7-myristoleoyl-[acyl-carrier protein] -> NADP + Tetradecenoyl-ACP in the cytosol. enoyl-[acyl-carrier-protein] reductase (NADPH) (n-C14:1) (EC 1.3.1.10), no gene assigned.
- NADH + H+ + trans-3-cis-9-palmitoleoyl-[acyl-carrier protein] -> NAD + Hexadecenoyl-ACP in the cytosol. enoyl-[acyl-carrier-protein] reductase (NADH) (n-C16:1) (EC 1.3.1.9), no gene assigned.
- NADPH + H+ + trans-3-cis-9-palmitoleoyl-[acyl-carrier protein] -> NADP + Hexadecenoyl-ACP in the cytosol. enoyl-[acyl-carrier-protein] reductase (NADPH) (n-C16:1) (EC 1.3.1.10), no gene assigned.
- NADH + H+ + trans-octadec-2-enoyl-[acyl-carrier protein] -> NAD + Octadecanoyl-ACP in the cytosol. enoyl-[acyl-carrier-protein] reductase (NADH) (n-C18:0) (EC 1.3.1.9), no gene assigned.
- NADPH + H+ + trans-octadec-2-enoyl-[acyl-carrier protein] -> NADP + Octadecanoyl-ACP in the cytosol. enoyl-[acyl-carrier-protein] reductase (NADPH) (n-C18:0) (EC 1.3.1.10), no gene assigned.
- NADH + H+ + trans-3-cis-11-vacceoyl-[acyl-carrier protein] -> NAD + Octadecenoyl-ACP in the cytosol. enoyl-[acyl-carrier-protein] reductase (NADH) (n-C18:1) (EC 1.3.1.9), no gene assigned.
- NADPH + H+ + trans-3-cis-11-vacceoyl-[acyl-carrier protein] -> NADP + Octadecenoyl-ACP in the cytosol. enoyl-[acyl-carrier-protein] reductase (NADPH) (n-C18:1) (EC 1.3.1.10), no gene assigned.
- H2O + (2E)-Octadecenoyl-CoA -> (S)-3-Hydroxyoctadecanoyl-CoA in the cytosol. 3-hydroxyacyl-CoA dehydratase (3-hydroxyoctadecanoyl-CoA) (EC 4.2.1.17), no gene assigned.
- ATP + CoA + H+ + Decanoate -> PPi + AMP + Decanoyl-CoA in the cytosol. fatty-acid-CoA ligase (decanoate transport via vectoral Co-A coupling) (EC 6.2.1.3), no gene assigned.
- ATP + CoA + H+ + Hexanoate -> PPi + AMP + Hexanoyl-CoA in the cytosol. fatty-acid-CoA ligase (hexanoate transport via vectoral Co-A coupling) (EC 6.2.1.3), no gene assigned.
- ATP + CoA + H+ + octanoate -> PPi + AMP + Octanoyl-CoA in the cytosol. fatty-acid-CoA ligase (octanoate transport via vectoral Co-A coupling) (EC 6.2.1.3), no gene assigned.
- H2O + D-Galactose 1-phosphate -> Phosphate + H+ + Galactose in the cytosol. D-galactose 1-phosphatase (EC 3.1.3.10), no gene assigned.
- H2O + Glycerophosphoserine -> L-Serine + Glycerol-3-phosphate in the cytosol. Glycerophosphodiester phosphodiesterase (Glycerophosphoserine) (EC 3.1.4.46), no gene assigned.
- H2O + 1-Acyl-sn-glycero-3-phosphoethanolamine dodecanoyl -> H+ + Glycerophosphoethanolamine + ddca in the cytosol. Lysophospholipase L1 (2-acylglycerophosphoethanolamine, n-C12:0) (periplasm) (EC 3.1.1.5), no gene assigned.
- H2O + 1-Acyl-sn-glycero-3-phosphoethanolamine tetradecanoyl -> H+ + Glycerophosphoethanolamine + Myristic acid in the cytosol. Lysophospholipase L1 (2-acylglycerophosphoethanolamine, n-C14:0) (periplasm) (EC 3.1.1.5), no gene assigned.
- H2O + 1-Acyl-sn-glycero-3-phosphoethanolamine tetradec-7-enoyl -> H+ + Glycerophosphoethanolamine + tetradecenoate in the cytosol. Lysophospholipase L1 (2-acylglycerophosphoethanolamine, n-C14:1) (periplasm) (EC 3.1.1.5), no gene assigned.
- H2O + 1-Acyl-sn-glycero-3-phosphoethanolamine hexadecanoyl -> H+ + Palmitate + Glycerophosphoethanolamine in the cytosol. Lysophospholipase L1 (2-acylglycerophosphoethanolamine, n-C16:0) (periplasm) (EC 3.1.1.5), no gene assigned.
- H2O + 1-Acyl-sn-glycero-3-phosphoethanolamine hexadec-9-enoyl -> H+ + Glycerophosphoethanolamine + hexadecenoate in the cytosol. Lysophospholipase L1 (2-acylglycerophosphoethanolamine, n-C16:1) (periplasm) (EC 3.1.1.5), no gene assigned.
- H2O + H+ + L-2-Lysophosphatidylethanolamine -> Glycerophosphoethanolamine + ocdca in the cytosol. Lysophospholipase L1 (2-acylglycerophosphoethanolamine, n-C18:0) (periplasm) (EC 3.1.1.5), no gene assigned.
- H2O + L-2-Lysophosphatidylethanolamine -> H+ + Glycerophosphoethanolamine + octadecenoate in the cytosol. Lysophospholipase L1 (2-acylglycerophosphoethanolamine, n-C18:1) (periplasm) (EC 3.1.1.5), no gene assigned.
- H2O + 1-Acyl-sn-glycero-3-phosphoglycerol dodecanoyl -> H+ + ddca + Glycerophosphoglycerol in the cytosol. Lysophospholipase L1 (2-acylglycerophosphoglycerol, n-C12:0) (periplasm) (EC 3.1.1.5), no gene assigned.
- H2O + Glycerophosphoglycerol -> Glycerol-3-phosphate + Glycerol in the cytosol. Glycerophosphodiester phosphodiesterase (Glycerophosphoglycerol) (EC 3.1.4.46), no gene assigned.
- H2O + 1-Acyl-sn-glycero-3-phosphoglycerol tetradecanoyl -> H+ + Glycerophosphoglycerol + Myristic acid in the cytosol. Lysophospholipase L1 (2-acylglycerophosphoglycerol, n-C14:0) (periplasm) (EC 3.1.1.5), no gene assigned.
- H2O + 1-Acyl-sn-glycero-3-phosphoglycerol tetradec-7-enoyl -> H+ + Glycerophosphoglycerol + tetradecenoate in the cytosol. Lysophospholipase L1 (2-acylglycerophosphoglycerol, n-C14:1) (periplasm) (EC 3.1.1.5), no gene assigned.
- H2O + 1-Acyl-sn-glycero-3-phosphoglycerol hexadecanoyl -> H+ + Palmitate + Glycerophosphoglycerol in the cytosol. Lysophospholipase L1 (2-acylglycerophosphoglycerol, n-C16:0) (periplasm) (EC 3.1.1.5), no gene assigned.
- H2O + 1-Acyl-sn-glycero-3-phosphoglycerol hexadec-9-enoyl -> H+ + Glycerophosphoglycerol + hexadecenoate in the cytosol. Lysophospholipase L1 (2-acylglycerophosphoglycerol, n-C16:1) (periplasm) (EC 3.1.1.5), no gene assigned.
- H2O + 1-Acyl-sn-glycero-3-phosphoglycerol octadecanoyl -> H+ + ocdca + Glycerophosphoglycerol in the cytosol. Lysophospholipase L1 (2-acylglycerophosphoglycerol, n-C18:0) (periplasm) (EC 3.1.1.5), no gene assigned.
- H2O + 1-Acyl-sn-glycero-3-phosphoglycerol octadec-11-enoyl -> H+ + Glycerophosphoglycerol + octadecenoate in the cytosol. Lysophospholipase L1 (2-acylglycerophosphoglycerol, n-C18:1) (periplasm) (EC 3.1.1.5), no gene assigned.
- H2O + 2-dodecanoyl-sn-glycerol 3-phosphate -> H+ + Glycerol-3-phosphate + ddca in the cytosol. Lysophospholipase L2 (2-acylglycerophosphotidate, n-C12:0) (EC 3.1.1.5), no gene assigned.
- H2O + 2-tetradecanoyl-sn-glycerol 3-phosphate -> H+ + Glycerol-3-phosphate + Myristic acid in the cytosol. Lysophospholipase L2 (2-acylglycerophosphotidate, n-C14:0) (EC 3.1.1.5), no gene assigned.
- H2O + 2-tetradec-7-enoyl-sn-glycerol 3-phosphate -> H+ + Glycerol-3-phosphate + tetradecenoate in the cytosol. Lysophospholipase L2 (2-acylglycerophosphotidate, n-C14:1) (EC 3.1.1.5), no gene assigned.
- H2O + 2-hexadecanoyl-sn-glycerol 3-phosphate -> H+ + Glycerol-3-phosphate + Palmitate in the cytosol. Lysophospholipase L2 (2-acylglycerophosphotidate, n-C16:0) (EC 3.1.1.5), no gene assigned.
- H2O + 2-hexadec-9-enoyl-sn-glycerol 3-phosphate -> H+ + Glycerol-3-phosphate + hexadecenoate in the cytosol. Lysophospholipase L2 (2-acylglycerophosphotidate, n-C16:1) (EC 3.1.1.5), no gene assigned.
- H2O + 2-octadecanoyl-sn-glycerol 3-phosphate -> H+ + Glycerol-3-phosphate + ocdca in the cytosol. Lysophospholipase L2 (2-acylglycerophosphotidate, n-C18:0) (EC 3.1.1.5), no gene assigned.
- H2O + 2-octadec-11-enoyl-sn-glycerol 3-phosphate -> H+ + Glycerol-3-phosphate + octadecenoate in the cytosol. Lysophospholipase L2 (2-acylglycerophosphotidate, n-C18:1) (EC 3.1.1.5), no gene assigned.
- H2O + 2-Acyl-sn-glycero-3-phosphoethanolamine dodecanoyl -> H+ + Glycerophosphoethanolamine + ddca in the cytosol. Lysophospholipase L2 (2-acylglycerophosphoethanolamine, n-C12:0) (EC 3.1.1.5), no gene assigned.
- H2O + 2-Acyl-sn-glycero-3-phosphoethanolamine tetradecanoyl -> H+ + Glycerophosphoethanolamine + Myristic acid in the cytosol. Lysophospholipase L2 (2-acylglycerophosphoethanolamine, n-C14:0) (EC 3.1.1.5), no gene assigned.
- H2O + 2-Acyl-sn-glycero-3-phosphoethanolamine tetradec-7-enoyl -> H+ + Glycerophosphoethanolamine + tetradecenoate in the cytosol. Lysophospholipase L2 (2-acylglycerophosphoethanolamine, n-C14:1) (EC 3.1.1.5), no gene assigned.
- H2O + 2-Acyl-sn-glycero-3-phosphoethanolamine (n-C16:0) -> H+ + Palmitate + Glycerophosphoethanolamine in the cytosol. Lysophospholipase L2 (2-acylglycerophosphoethanolamine, n-C16:0) (EC 3.1.1.5), no gene assigned.
- H2O + 2-Acyl-sn-glycero-3-phosphoethanolamine hexadec-9-enoyl -> H+ + Glycerophosphoethanolamine + hexadecenoate in the cytosol. Lysophospholipase L2 (2-acylglycerophosphoethanolamine, n-C16:1) (EC 3.1.1.5), no gene assigned.
- H2O + 2-Acyl-sn-glycero-3-phosphoethanolamine (n-C18:0) -> H+ + Glycerophosphoethanolamine + ocdca in the cytosol. Lysophospholipase L2 (2-acylglycerophosphoethanolamine, n-C18:0) (EC 3.1.1.5), no gene assigned.
- H2O + 2-Acyl-sn-glycero-3-phosphoethanolamine octadec-11-enoyl -> H+ + Glycerophosphoethanolamine + octadecenoate in the cytosol. Lysophospholipase L2 (2-acylglycerophosphoethanolamine, n-C18:1) (EC 3.1.1.5), no gene assigned.
- H2O + 2-Acyl-sn-glycero-3-phosphoglycerol dodecanoyl -> H+ + ddca + Glycerophosphoglycerol in the cytosol. Lysophospholipase L2 (2-acylglycerophosphoglycerol, n-C12:0) (EC 3.1.1.5), no gene assigned.
- H2O + 2-Acyl-sn-glycero-3-phosphoglycerol tetradecanoyl -> H+ + Glycerophosphoglycerol + Myristic acid in the cytosol. Lysophospholipase L2 (2-acylglycerophosphoglycerol, n-C14:0) (EC 3.1.1.5), no gene assigned.
- H2O + 2-Acyl-sn-glycero-3-phosphoglycerol tetradec-7-enoyl -> H+ + Glycerophosphoglycerol + tetradecenoate in the cytosol. Lysophospholipase L2 (2-acylglycerophosphoglycerol, n-C14:1) (EC 3.1.1.5), no gene assigned.
- H2O + 2-Acyl-sn-glycero-3-phosphoglycerol hexadecanoyl -> H+ + Palmitate + Glycerophosphoglycerol in the cytosol. Lysophospholipase L2 (2-acylglycerophosphoglycerol, n-C16:0) (EC 3.1.1.5), no gene assigned.
- H2O + 2-Acyl-sn-glycero-3-phosphoglycerol hexadec-9-enoyl -> H+ + Glycerophosphoglycerol + hexadecenoate in the cytosol. Lysophospholipase L2 (2-acylglycerophosphoglycerol, n-C16:1) (EC 3.1.1.5), no gene assigned.
- H2O + 2-Acyl-sn-glycero-3-phosphoglycerol octadecanoyl -> H+ + ocdca + Glycerophosphoglycerol in the cytosol. Lysophospholipase L2 (2-acylglycerophosphoglycerol, n-C18:0) (EC 3.1.1.5), no gene assigned.
- H2O + 2-Acyl-sn-glycero-3-phosphoglycerol octadec-11-enoyl -> H+ + Glycerophosphoglycerol + octadecenoate in the cytosol. Lysophospholipase L2 (2-acylglycerophosphoglycerol, n-C18:1) (EC 3.1.1.5), no gene assigned.
- ATP + L-Lysine + H+ + tRNA(Lys) -> PPi + AMP + L-Lysine-tRNA (Lys) in the cytosol. Lysyl-tRNA synthetase (EC 6.1.1.6), no gene assigned.
- H2O + two disacharide linked murein units, pentapeptide crosslinked tetrapeptide (A2pm->D-ala) (middle of chain) <-> Ala-Ala + two disacharide linked murein units, tripeptide crosslinked tetrapeptide (A2pm->D-ala) (middle of chain) in the cytosol. murein L,D-carboxypeptidase (murein5px4p) (periplasm) (EC 3.4.17.13), no gene assigned.
- H2O + two linked disacharide pentapeptide murein units (uncrosslinked, middle of chain) <-> Ala-Ala + two linked disacharide pentapeptide and tripeptide murein units (uncrosslinked, middle of chain) in the cytosol. murein L,D-carboxypeptidase (murein5p5p) (periplasm) (EC 3.4.17.13), no gene assigned.
- H2O + two disacharide linked murein units, pentapeptide corsslinked tripeptide (A2pm->A2pm) (middle of chain) <-> Ala-Ala + two disacharide linked murein units, tripeptide crosslinked tripeptide (A2pm->A2pm) (middle of chain) in the cytosol. murein L,D-carboxypeptidase (murein5px3p) (periplasm) (EC 3.4.17.13), no gene assigned.
- H2O + dIMP -> Phosphate + H+ + Deoxyinosine in the cytosol. 5'-nucleotidase (dIMP) (EC 3.1.3.5), no gene assigned.
- H2O + GTP -> H+ + Guanosine + Triphosphate in the cytosol. Nucleoside triphosphate tripolyhydrolase (EC 3.1.5.1), no gene assigned.
- 3-phosphoadenylylsulfate + glutaredoxin (reduced) -> Adenosine 3-5-bisphosphate + Sulfite + glutaredoxin (oxidized) in the cytosol. phosphoadenylyl-sulfate reductase (glutaredoxin) (EC 1.8.4.8), no gene assigned.
- H2O + Adenosine 3-5-bisphosphate -> Phosphate + AMP + H+ in the cytosol. Adenosine 3',5'-bisphosphate 3'(2')-phosphohydrolase (EC 3.1.3.7), no gene assigned.
- ATP + Phosphate + H+ <-> ADP + PPi in the cytosol. polyphosphate kinase (EC 2.7.4.1), no gene assigned.
- H2O + ATP + GTP + Sulfate -> Phosphate + PPi + GDP + APS in the cytosol. Sulfate adenyltransferase (EC 2.7.7.4), no gene assigned.
- APS + trdrd -> AMP + Sulfite + trdox in the cytosol. APSPTi (EC 1.8.4.10), no gene assigned.
- NADH + H+ + L-Sorbose -> NAD + D-Gulitol in the cytosol. L-sorbitol dehydrogenase (L-sorbose-producing) (EC 1.1.1.14), no gene assigned.
- Amylose <-> Glycogen in the cytosol. 1,4-alpha-glucan branching enzyme (EC 2.4.1.18), no gene assigned.
- Phosphate + H+ + Glycogen <-> Glucose-1-phosphate + glycogen(n-1) in the cytosol. cpd00155 phosphorylase (EC 2.4.1.1), no gene assigned.
- Phosphate + H+ + branching glycogen <-> Glucose-1-phosphate + glycogen(n-1)branch in the cytosol. glycogen phosphorylase (EC 2.4.1.1), no gene assigned.
- ADPglucose + glycogen(n-1) <-> ADP + Glycogen in the cytosol. glycogen synthase (ADPGlc) (EC 2.4.1.21), no gene assigned.
- Glycogen <-> branching glycogen in the cytosol. 1,4-alpha-glucan branching enzyme (glycogen -> bglycogen) (EC 2.4.1.18), no gene assigned.
- UDP-glucose + glycogen(n-1) <-> UDP + Glycogen in the cytosol. glycogen synthase (UDPGlc) (EC 2.4.1.11), no gene assigned.
- NADH + L-Glutamyl 5-phosphate <-> NAD + Phosphate + L-Glutamate5-semialdehyde in the cytosol. glutamate-5-semialdehyde dehydrogenase (EC 1.2.1.41), no gene assigned.
- ATP + CoA + H+ + hexacosanoate -> PPi + AMP + Hexacosanoyl-CoA in the cytosol. fatty-acid--CoA ligase (n-C26:0), peroxisomal (EC 6.2.1.3), no gene assigned.
- ATP + CoA + H+ + tetracosanoate -> PPi + AMP + Lignoceroyl-CoA in the cytosol. fatty-acid--CoA ligase (n-C24:0), peroxisomal (EC 6.2.1.3), no gene assigned.
- ATP + CoA + H+ + octadecynoate -> PPi + AMP + Octadecynoyl-CoA in the cytosol. fatty-acid--CoA ligase (octadecynoate) (EC 6.2.1.3), no gene assigned.
- H2O + trans-Hexacos-2-enoyl-CoA <-> (S)-3-Hydroxyhexacosyl-CoA in the cytosol. 3-hydroxyacyl-CoA dehydratase (3-hydroxyhexacosyl-CoA), peroxisomal (EC 4.2.1.17), no gene assigned.
- NADH + H+ + Ubiquinone-6 -> NAD + Ubiquinol-6 in the cytosol. NADH dehydrogenase, mitochondrial (EC 1.6.99.3), no gene assigned.
- S + Dethiobiotin -> 2 H+ + BIOT in the cytosol. biotin synthase (EC 2.8.1.6), no gene assigned.
- AIR -> Phosphate + Glycolaldehyde + Toxopyrimidine in the cytosol. 4-amino-5-hydroxymethyl-2-methylpyrimidine synthetase, no gene assigned.
- S-Adenosyl-L-methionine + Cytosine -> S-Adenosyl-homocysteine + H+ + 5-Methylcytosine in the cytosol. cytosine 5-methyltransferase (EC 2.1.1.37), no gene assigned.
- 2,3-Dihydroxy-3-methylvalerate -> H2O + (R)-2-Oxo-3-methylpentanoate in the cytosol. dihydroxy-acid dehydratase (2,3-dihydroxy-3-methylpentanoate) (EC 4.2.1.9), no gene assigned.
- Starch <-> Dextrin in the cytosol. alpha-amylase (EC 3.2.1.1), no gene assigned.
- 2 H2O + Arabinan <-> 3 L-Arabinose in the cytosol. alpha-N-arabinofuranosidase (EC 3.2.1.55), no gene assigned.
- H2O + Salicin-6P -> D-glucose-6-phosphate + Saligenin in the cytosol. Salicin 6-phosphate glucohydrolase (EC 3.2.1.86), no gene assigned.
- H2O + 1,4-beta-D-Xylan <-> Xylose in the cytosol. xylan 1,4-beta-xylosidase (EC 3.2.1.37), no gene assigned.
- ATP + CoA + Fatty acid (Iso-C16:1) -> PPi + AMP + Iso-C16:1 CoA in the cytosol. fatty-acid--CoA ligase (Iso-C16:1) (EC 6.2.1.3), no gene assigned.
- ATP + CoA + Fatty acid (Anteiso-C17:1) -> PPi + AMP + Anteiso-C17:1 CoA in the cytosol. fatty-acid--CoA ligase (anteiso-C17:1) (EC 6.2.1.3), no gene assigned.
- ATP + CoA + Fatty acid (Iso-C17:1) -> PPi + AMP + Iso-C17:1 CoA in the cytosol. fatty-acid--CoA ligase (Iso-C17:1) (EC 6.2.1.3), no gene assigned.
- H2O + CMP + H+ -> NH3 + UMP in the cytosol. dCMP deaminase (CMP) (EC 3.5.4.12), no gene assigned.
- NAD + GTP -> NADP + GDP in the cytosol. NAD kinase (GTP) (EC 2.7.1.23), no gene assigned.
- NAD + dGTP -> NADP + dGDP in the cytosol. NAD kinase (dGTP) (EC 2.7.1.23), no gene assigned.
- NAD + TTP -> NADP + dTDP in the cytosol. NAD kinase (dTTP) (EC 2.7.1.23), no gene assigned.
- H2O + ATP + Cbl <-> Phosphate + PPi + Calomide in the cytosol. cob(I)alamin adenosyltransferase (EC 2.5.1.17), no gene assigned.
- 45 CDPglycerol + N-Acetyl-beta-D-mannosaminyl-1,4-N-acetyl-D- glucosaminyldiphosphoundecaprenol -> 45 CMP + Prenol-45n teichoic acid in the cytosol. CDP-glycerol:poly(glycerophosphate) glycerophosphotransferase (EC 2.7.8.12), no gene assigned.
- 45 UDP-glucose + Prenol-45n teichoic acid -> 45 UDP + Prenol-45n teichoic acid-glucose substituted in the cytosol. Poly(glycerol-phosphate) alpha-glucosyltransferase (EC 2.4.1.52), no gene assigned.
- Prenol-45n teichoic acid + Peptidoglycan polymer (n-1 subunits) -> Undecaprenylphosphate + glycerol teichoic acid (n=45), linked, unsubstituted in the cytosol. Teichoic acid (unsubstituted) export (EC 3.6.3.40), no gene assigned.
- ATP + 1,2-Diisoheptadecanoyl-sn-glycerol -> ADP + 1,2-diisoheptadecanoyl-sn-glycerol 3-phosphate in the cytosol. isoheptadecanoyl-Diacylglycerol kinase (EC 2.7.1.107), no gene assigned.
- ATP + 1,2-Dianteisoheptadecanoyl-sn-glycerol -> ADP + 1,2-dianteisoheptadecanoyl-sn-glycerol 3-phosphate in the cytosol. anteisoheptadecanoyl-Diacylglycerol kinase (EC 2.7.1.107), no gene assigned.
- ATP + 1,2-Diisotetradecanoyl-sn-glycerol -> ADP + 1,2-diisotetradecanoyl-sn-glycerol 3-phosphate in the cytosol. isotetradecanoyl-Diacylglycerol kinase (EC 2.7.1.107), no gene assigned.
- ATP + 1,2-Diisopentadecanoyl-sn-glycerol -> ADP + 1,2-diisopentadecanoyl-sn-glycerol 3-phosphate in the cytosol. isopentadecanoyl-Diacylglycerol kinase (EC 2.7.1.107), no gene assigned.
- ATP + 1,2-Dianteisopentadecanoyl-sn-glycerol -> ADP + 1,2-dianteisopentadecanoyl-sn-glycerol 3-phosphate in the cytosol. anteisopentadecanoyl-Diacylglycerol kinase (EC 2.7.1.107), no gene assigned.
- ATP + 1,2-Diisohexadecanoyl-sn-glycerol -> ADP + 1,2-diisohexadecanoyl-sn-glycerol 3-phosphate in the cytosol. isohexadecanoyl-Diacylglycerol kinase (EC 2.7.1.107), no gene assigned.
- 24 CDPglycerol + Diglucosyl-1,2 dipalmitoylglycerol -> 24 CMP + Palmitoyllipoteichoic acid (n=24), linked, unsubstituted in the cytosol. palmitoyl-lipoteichoic acid synthesis (n=24), linked, unsubstituted (EC 2.7.8.12), no gene assigned.
- 24 UDP-glucose + Palmitoyllipoteichoic acid (n=24), linked, unsubstituted -> 24 UDP + Palmitoyllipoteichoic acid (n=24), linked, glucose substituted in the cytosol. palmitoyl-lipoteichoic acid synthesis (n=24), linked, glucose substituted (EC 2.4.1.52), no gene assigned.
- 24 CDPglycerol + Diglucosyl-1,2 dimyristoylglycerol -> 24 CMP + Myristoyllipoteichoic acid (n=24), linked, unsubstituted in the cytosol. myristoyl-lipoteichoic acid synthesis (n=24), linked, unsubstituted (EC 2.7.8.12), no gene assigned.
- 24 UDP-glucose + Myristoyllipoteichoic acid (n=24), linked, unsubstituted -> 24 UDP + Myristoyllipoteichoic acid (n=24), linked, glucose substituted in the cytosol. myristoyl-lipoteichoic acid synthesis (n=24), linked, glucose substituted (EC 2.4.1.52), no gene assigned.
- 24 CDPglycerol + Diglucosyl-1,2 distearoylglycerol -> 24 CMP + Stearoyllipoteichoic acid (n=24), linked, unsubstituted in the cytosol. stearoyl-lipoteichoic acid synthesis (n=24), linked, unsubstituted (EC 2.7.8.12), no gene assigned.
- 24 UDP-glucose + Stearoyllipoteichoic acid (n=24), linked, unsubstituted -> 24 UDP + Stearoyllipoteichoic acid (n=24), linked, glucose substituted in the cytosol. stearoyl-lipoteichoic acid synthesis (n=24), linked, glucose substituted (EC 2.4.1.52), no gene assigned.
- 24 CDPglycerol + Diglucosyl-1,2 diisoheptadecanoylglycerol -> 24 CMP + Isoheptadecanoyllipoteichoic acid (n=24), linked, unsubstituted in the cytosol. isoheptadecanoyl-lipoteichoic acid synthesis (n=24), linked, unsubstituted (EC 2.7.8.12), no gene assigned.
- 24 UDP-glucose + Isoheptadecanoyllipoteichoic acid (n=24), linked, unsubstituted -> 24 UDP + Isoheptadecanoyllipoteichoic acid (n=24), linked, glucose substituted in the cytosol. isoheptadecanoyl-lipoteichoic acid synthesis (n=24), linked, glucose substituted (EC 2.4.1.52), no gene assigned.
- 24 CDPglycerol + Diglucosyl-1,2 dianteisoheptadecanoylglycerol -> 24 CMP + Anteisoheptadecanoyllipoteichoic acid (n=24), linked, unsubstituted in the cytosol. anteisoheptadecanoyl-lipoteichoic acid synthesis (n=24), linked, unsubstituted (EC 2.7.8.12), no gene assigned.
- 24 UDP-glucose + Anteisoheptadecanoyllipoteichoic acid (n=24), linked, unsubstituted -> 24 UDP + Anteisoheptadecanoyllipoteichoic acid (n=24), linked, glucose substituted in the cytosol. anteisoheptadecanoyl-lipoteichoic acid synthesis (n=24), linked, glucose substituted (EC 2.4.1.52), no gene assigned.
- 24 CDPglycerol + Diglucosyl-1,2 diisotetradecanoylglycerol -> 24 CMP + Isotetradecanoyllipoteichoic acid (n=24), linked, unsubstituted in the cytosol. isotetradecanoyl-lipoteichoic acid synthesis (n=24), linked, unsubstituted (EC 2.7.8.12), no gene assigned.
- 24 UDP-glucose + Isotetradecanoyllipoteichoic acid (n=24), linked, unsubstituted -> 24 UDP + Isotetradecanoyllipoteichoic acid (n=24), linked, glucose substituted in the cytosol. isotetradecanoyl-lipoteichoic acid synthesis (n=24), linked, glucose substituted (EC 2.4.1.52), no gene assigned.
- 24 CDPglycerol + Diglucosyl-1,2 diisopentadecanoylglycerol -> 24 CMP + Isopentadecanoyllipoteichoic acid (n=24), linked, unsubstituted in the cytosol. isopentadecanoyl-lipoteichoic acid synthesis (n=24), linked, unsubstituted (EC 2.7.8.12), no gene assigned.
- 24 UDP-glucose + Isopentadecanoyllipoteichoic acid (n=24), linked, unsubstituted -> 24 UDP + Isopentadecanoyllipoteichoic acid (n=24), linked, glucose substituted in the cytosol. isopentadecanoyl-lipoteichoic acid synthesis (n=24), linked, glucose substituted (EC 2.4.1.52), no gene assigned.
- 24 CDPglycerol + Diglucosyl-1,2 dianteisopentadecanoylglycerol -> 24 CMP + Anteisopentadecanoyllipoteichoic acid (n=24), linked, unsubstituted in the cytosol. anteisopentadecanoyl-lipoteichoic acid synthesis (n=24), linked, unsubstituted (EC 2.7.8.12), no gene assigned.
- 24 UDP-glucose + Anteisopentadecanoyllipoteichoic acid (n=24), linked, unsubstituted -> 24 UDP + Anteisopentadecanoyllipoteichoic acid (n=24), linked, glucose substituted in the cytosol. anteisopentadecanoyl-lipoteichoic acid synthesis (n=24), linked, glucose substituted (EC 2.4.1.52), no gene assigned.
- 24 CDPglycerol + Diglucosyl-1,2 diisohexadecanoylglycerol -> 24 CMP + Isohexadecanoyllipoteichoic acid (n=24), linked, unsubstituted in the cytosol. isohexadecanoyl-lipoteichoic acid synthesis (n=24), linked, unsubstituted (EC 2.7.8.12), no gene assigned.
- 24 UDP-glucose + Isohexadecanoyllipoteichoic acid (n=24), linked, unsubstituted -> 24 UDP + Isohexadecanoyllipoteichoic acid (n=24), linked, glucose substituted in the cytosol. isohexadecanoyl-lipoteichoic acid synthesis (n=24), linked, glucose substituted (EC 2.4.1.52), no gene assigned.
- ATP + CoA + H+ + fa1 -> PPi + AMP + Iso-C14:0 CoA in the cytosol. fatty-acid--CoA ligase (Iso-C14:0) (EC 6.2.1.3), no gene assigned.
- ATP + CoA + H+ + fa4 -> PPi + AMP + Anteiso-C15:0 CoA in the cytosol. fatty-acid--CoA ligase (anteiso-C15:0) (EC 6.2.1.3), no gene assigned.
- ATP + CoA + H+ + fa3 -> PPi + AMP + Iso-C15:0 CoA in the cytosol. fatty-acid--CoA ligase (Iso-C15:0) (EC 6.2.1.3), no gene assigned.
- ATP + CoA + H+ + fa6 -> PPi + AMP + Iso-C16:0 CoA in the cytosol. fatty-acid--CoA ligase (Iso-C16:0) (EC 6.2.1.3), no gene assigned.
- ATP + CoA + H+ + fa12 -> PPi + AMP + Anteiso-C17:0 CoA in the cytosol. fatty-acid--CoA ligase (anteiso-C17:0) (EC 6.2.1.3), no gene assigned.
- ATP + CoA + H+ + fa11 -> PPi + AMP + Iso-C17:0 CoA in the cytosol. fatty-acid--CoA ligase (Iso-C17:0) (EC 6.2.1.3), no gene assigned.
- S-Adenosyl-L-methionine + tRNA uridine -> S-Adenosyl-homocysteine + H+ + tRNA containing thymine in the cytosol. S-Adenosyl-L-methionine:tRNA (uracil-5-)-methyltransferase (EC 2.1.1.35), no gene assigned.
- S-Adenosyl-L-methionine + tRNA guanine -> S-Adenosyl-homocysteine + H+ + tRNA containing N1-methylguanine in the cytosol. S-Adenosyl-L-methionine:tRNA (guanine-N1-)-methyltransferase (EC 2.1.1.31), no gene assigned.
- S-Adenosyl-L-methionine + tRNA guanine -> S-Adenosyl-homocysteine + tRNA containing N7-methylguanine in the cytosol. S-Adenosyl-L-methionine:tRNA (guanine-N7-)-methyltransferase (EC 2.1.1.33), no gene assigned.
- H2O + Penicillin G -> H+ + Benzylpenicilloic acid in the cytosol. rxn11599 (EC 3.5.2.6), no gene assigned.
- S-Adenosyl-L-methionine + tRNA UpsiC -> S-Adenosyl-homocysteine + H+ + tRNA TpsiC in the cytosol. S-Adenosyl-L-methionine:tRNA (uracil-5-)-methyltransferase (EC 2.1.1.35), no gene assigned.
- Fe2+ + Protoporphyrin <-> Heme + 2 H+ in the cytosol. ferrochelatase, no gene assigned.
- NADPH + H+ + 3-Oxodecanoyl-CoA <-> NADP + (R)-Hydroxydecanoyl-CoA in the cytosol. (3R)-3-Hydroxyacyl-CoA:NADP+ oxidoreductase (EC 1.1.1.36), no gene assigned.
- NADPH + H+ + 3-Oxododecanoyl-CoA <-> NADP + (R)-3-Hydroxydodecanoyl-CoA in the cytosol. (R)-Hydroxyacyl-CoA:NADP oxidoreductase (EC 1.1.1.36), no gene assigned.
- NADPH + H+ + 3-Oxotetradecanoyl-CoA <-> NADP + (R)-3-hydroxytetradecanoyl-coa in the cytosol. (3R)-3-Hydroxyacyl-CoA:NADP+ oxidoreductase (EC 1.1.1.36), no gene assigned.
- NADPH + H+ + 3-Oxohexanoyl-CoA <-> NADP + (R)-Hydroxyhexanoyl-CoA in the cytosol. (3R)-3-Hydroxyacyl-CoA:NADP+ oxidoreductase (EC 1.1.1.36), no gene assigned.
- NADPH + H+ + 3-Oxooctanoyl-CoA <-> NADP + (R)-Hydroxyoctanoyl-CoA in the cytosol. (3R)-3-Hydroxyacyl-CoA:NADP+ oxidoreductase (EC 1.1.1.36), no gene assigned.
- PPi + AICAR <-> PRPP + C04051 in the cytosol. adenine phosphoribosyltransferase (EC 2.4.2.7), no gene assigned.
- H2O + Crotonyl-CoA <-> 3-Hydroxybutyryl-CoA in the cytosol. 3-Hydroxybutyryl-CoA-hydratase, no gene assigned.
- NAD + 3-Hydroxybutyryl-CoA <-> NADH + H+ + Acetoacetyl-CoA in the cytosol. 3-Hydroxybutyryl-CoA-reductase, no gene assigned.
- NADP + H+ + ferrodoxin (reduced form 4:2) <-> NADPH + ferrodoxin (oxidized form 4:2) in the cytosol. ferredoxin-NADP reductase (EC 1.18.1.2), no gene assigned.
- NADH + H+ + methylmenaquinone 7 -> NAD + methymenaquinol 7 in the cytosol. NADH dehydrogenase (methylmenaquinone7 & no proton) (EC 1.6.99.3), no gene assigned.
- L-Proline + Ubiquinone-8 -> H+ + 1-Pyrroline-5-carboxylate + Ubiquinol-8 in the cytosol. proline oxidase (EC 1.5.1.2), no gene assigned.
- 2 Undecaprenyl-diphospho-N-acetylmuramoyl--N-acetylglucosamine-L-ala-D-glu-meso-2-6-diaminopimeloyl-D-ala-D-ala -> 2 H+ + 2 Bactoprenyl diphosphate + two linked disacharide pentapeptide murein units (uncrosslinked, middle of chain) in the cytosol. Peptidoglycan subunit synthesis, no gene assigned.
- ATP + N-Acetyl-D-hexosamine <-> ADP + N-Acetyl-alpha-D-hexosamine 1-phosphate in the cytosol. ATP:N-acetyl-D-hexosamine 1-phosphotransferase (EC 2.7.1.162), no gene assigned.
- ATP + tRNA uridine + C15812 <-> PPi + AMP + C15811 + tRNA containing s2U in the cytosol. [enzyme]-S-sulfanylcysteine:tRNA-uridine sulfurtransferase(ATP-hydrolysing) (EC 2.8.1.4), no gene assigned.
- GDP + Mannosylfructose 6-phosphate -> D-fructose-6-phosphate + GDP-mannose in the cytosol. GDP-mannose: D-fructose-6-phosphate 2-alpha-D-mannosyltransferase (EC 2.4.1.246), no gene assigned.
- AMP + Cytochrome c3+ + Selenite -> 2 H+ + Cytochrome c2+ + Adenylylselenate in the cytosol. AMP,sulfite:(acceptor) oxidoreductase (EC 1.8.99.2), no gene assigned.
- 2 Cytochrome c2+ + Adenylylselenate -> AMP + 2 Cytochrome c3+ + Selenite in the cytosol. AMP,sulfite:(acceptor) oxidoreductase (EC 1.8.99.2), no gene assigned.
- ATP + Adenylylselenate <-> ADP + H+ + 3'-Phosphoadenylylselenate in the cytosol. ATP:adenylylsulfate 3'-phosphotransferase (EC 2.7.1.25), no gene assigned.
- ATP + Protein tyrosine -> ADP + Protein tyrosine phosphate in the cytosol. ATP:[protein]-L-tyrosine O-phosphotransferase (receptor-type) (EC 2.7.10.1, 2.7.10.2, 2.7.12.1, 2.7.12.2), no gene assigned.
- H2O + Protein tyrosine phosphate -> Phosphate + H+ + Protein tyrosine in the cytosol. Protein-tyrosine-phosphate phosphohydrolase (EC 3.1.3.48), no gene assigned.
- NADH + H+ + Aldose -> NAD + Alditol in the cytosol. Alditol:NAD+ 1-oxidoreductase (EC 1.1.1.21), no gene assigned.
- NADP + Alditol <-> NADPH + H+ + Aldose in the cytosol. Alditol:NADP+ 1-oxidoreductase (EC 1.1.1.21), no gene assigned.
- Dolichyl phosphate + O-D-Mannosylprotein -> H+ + Protein + Dolichyl phosphate D-mannose in the cytosol. Dolichyl-phosphate-D-mannose:protein O-D-mannosyltransferase (EC 2.4.1.109), no gene assigned.
- Protein serine + Dolichyl phosphate D-mannose <-> Dolichyl phosphate + O-D-Mannosylprotein in the cytosol. Dolichyl-phosphate-D-mannose:protein O-D-mannosyltransferase (EC 2.4.1.109), no gene assigned.